Tryptophan metabolism in an organism or community that the file does not name
Subsystem of 1496.2357.PATRIC.KEGGprot.bhi (csbl/cdifficile_diet_interactions), a genome-scale metabolic model of an organism or community that the file does not name. It holds 10 reactions and 11 genes.
The model file names no subsystems; reactions are grouped by the subsystem or pathway that their identifiers have in BiGG, VMH, KEGG or MetaCyc, so a group may be only a fragment of its pathway.
The model names genes by KEGG entries, such as lrs:PX52LOC_04805. These are probably homologs, not this organism's own genes.

1. 3-Indoleacetonitrile aminohydrolase, EC 3.5.5.1
   3-Indoleacetonitrile + 2 H2O <=> Indoleacetate + NH3  (cytosol)
   Genes: lrs:PX52LOC_04805 or cdf:CD630_28420

2. Indole-3-acetaldehyde:NAD+ oxidoreductase, EC 1.2.1.3
   Indoleacetaldehyde + H2O + NAD <=> NADH + 2 H+ + Indoleacetate  (cytosol)
   Genes: cdf:CD630_22060

3. 2-Aminomuconate Aminohydrolase, EC 3.5.99.5
   o-Aminomuconate + H2O => 4-Oxalocrotonate + NH3  (cytosol)
   Genes: mau:Micau_4936 or sufl:FIL70_14010

4. Indole Acetamide Hydrolase, EC 3.5.1.4
   Indole-3-acetamide + H2O => NH3 + Indoleacetate  (cytosol)
   Genes: fbt:D770_25305 or lagg:B0E33_10030 or vei:Veis_0353

5. Acetyl-CoA:aralkylamine N-acetyltransferase, EC 2.3.1.87
   Serotonin + Acetyl-CoA => N-Acetylserotonin + CoA + H+  (cytosol)
   Genes: pprf:DPRO_3122

6. Hydorogen-peroxide:hydrogen-peroxide oxidoreductase, EC 1.11.1.21, 1.11.1.6
   2 3-Hydroxyanthranilate + 4 O2 => 2 O2- + Cinnavalininate + 2 H2O2 + 2 H+  (cytosol)
   Genes: rsa:RSal33209_0845

7. Arylformamidase, EC 3.5.1.9
   N-Formylkynurenine + H2O <=> L-Kynurenine + Formate + H+  (cytosol)
   Genes: pdc:CDIF630_02175

8. Aryl-formylamine amidohydrolase, EC 3.5.1.9
   5-Hydroxy-N-formylkynurenine + H2O <=> 5-Hydroxykynurenine + Formate + H+  (cytosol)
   Genes: pdc:CDIF630_02175

9. N-Formylanthranilate amidohydrolase, EC 3.5.1.9
   Formylanthranilate + H2O <=> Formate + H+ + Anthranilate  (cytosol)
   Genes: pdc:CDIF630_02175

10. 5-Hydroxyindoleacetaldehyde:NAD+ oxidoreductase, EC 1.2.1.3
   5-Hydroxyindoleacetaldehyde + H2O + NAD <=> 5-Hydroxyindoleacetate + NADH + 2 H+  (cytosol)
   Genes: cdf:CD630_22060